Roseibacterium-elongatum (paromita98/RECONSTRUCTION-OF-GENOME-SCALE-METABOLIC-MODEL): ethanol degradation I
Organism: Roseicyclus elongatus
19 reactions and 1 gene.

1. Ethanol:NAD+ oxidoreductase, EC 1.1.1.1
   NAD + Ethanol ⇌ H+ + NADH + Acetaldehyde  (cytosol)

2. acetaldehyde:NAD+ oxidoreductase (CoA-acetylating), EC 1.2.1.10
   NAD + CoA + Acetaldehyde ⇌ H+ + NADH + Acetyl-CoA  (cytosol)

3. Glycerol:NAD+ oxidoreductase, EC 1.1.1.1
   NAD + Glycerol ⇌ H+ + NADH + D-Glyceraldehyde  (cytosol)

4. butanal:NAD+ oxidoreductase (CoA-acylating), EC 1.2.1.10
   NAD + CoA + Butanal ⇌ H+ + NADH + Butyryl-CoA  (cytosol)

5. Retinol:NAD+ oxidoreductase, EC 1.1.1.105
   NAD + Retinol ⇌ H+ + NADH + Retinal  (cytosol)
   Genes: NZ_CP004372_1_1499462_1498662

6. Propane-1,3-diol:NAD+ 1-oxidoreductase, EC 1.1.1.1
   H+ + NADH + Propanal ⇌ NAD + Optal  (cytosol)

7. Phenylethylalcohol:NAD+ oxidoreductase, EC 1.1.1.1
   NAD + 2-phenylethanol ⇌ H+ + NADH + alpha-Tolualdehyde  (cytosol)

8. 4-Hydroxyphenylethanol:NAD+ oxidoreductase, EC 1.1.1.1
   NAD + Tyrosol ⇌ H+ + NADH + 4-Hydroxyphenylacetaldehyde  (cytosol)

9. rxn03282, EC 1.1.1.1
   NAD + 5beta-Cholestane-3alpha,7alpha,26-triol ⇌ H+ + NADH + 3alpha,7alpha-Dihydroxy-5beta-cholestan-26-al  (cytosol)

10. 3,4-Dihydroxyphenylethyleneglycol:NAD+ oxidoreductase, EC 1.1.1.1
   NAD + 3,4-Dihydroxyphenylethyleneglycol ⇌ H+ + NADH + 3,4-Dihydroxymandelaldehyde  (cytosol)

11. 3-Methylbutanol:NAD(P) oxidoreductase, EC 1.1.1.1
   NAD + Isoamyl alcohol ⇌ H+ + NADH + 3-Methylbutanal  (cytosol)

12. 1-hydroxymethylnaphthalene:NAD+ oxidoreductase, EC 1.1.1.1
   NAD + 1-Naphthalenemethanol ⇌ H+ + NADH + 1-Naphthaldehyde  (cytosol)

13. (2-naphthyl)methanol:NAD+ oxidoreductase, EC 1.1.1.1
   NAD + (2-Naphthyl)methanol ⇌ H+ + NADH + 2-Naphthaldehyde  (cytosol)

14. Trichloroethanol:NAD+ oxidoreductase, EC 1.1.1.1
   H+ + NADH + Chloral hydrate → H2O + NAD + Trichloroethanol  (cytosol)

15. alcophosphamide:NAD+ oxidoreductase, EC 1.1.1.1
   H+ + NADH + Aldophosphamide ⇌ NAD + Alcophosphamide  (cytosol)

16. 2-phenyl-1,3-propanediol monocarbamate:NAD+ oxidoreductase, EC 1.1.1.1
   NAD + 2-Phenyl-1,3-propanediol monocarbamate ⇌ H+ + NADH + 3-Carbamoyl-2-phenylpropionaldehyde  (cytosol)

17. 4-hydroxy-5-phenyltetrahydro-1,3-oxazin-2-one:NAD+ oxidoreductase, EC 1.1.1.1
   NAD + 4-Hydroxy-5-phenyltetrahydro-1,3-oxazin-2-one ⇌ H+ + NADH + 5-Phenyl-1,3-oxazinane-2,4-dione  (cytosol)

18. trans-3-Chloro-2-propene-1-ol:NAD+ oxidoreductase, EC 1.1.1.1
   NAD + trans-3-Chloro-2-propene-1-ol ⇌ H+ + NADH + 3-Chloroallyl aldehyde  (cytosol)

19. cis-3-Chloro-2-propene-1-ol:NAD+ oxidoreductase, EC 1.1.1.1
   NAD + cis-3-Chloro-2-propene-1-ol ⇌ H+ + NADH + cis-3-Chloroallyl aldehyde  (cytosol)